28133.89 (emmamglass/ProbioticsAndWomensHealth): Biotin metabolism
Organism: Prevotella nigrescens
4 reactions and 3 genes.
The model file names no subsystems; reactions are grouped by the subsystem or pathway that their identifiers have in BiGG, VMH, KEGG or MetaCyc, so a group may be only a fragment of its pathway.
Identifiers like pit:PIN17_A1945 are KEGG genes, often of other species, which seem to stand in for this genome's matching genes.

1. Biotin:CoA ligase (AMP-forming), EC 6.2.1.11, 6.3.4.10, 6.3.4.11
   BIOT + ATP → Biotinyl-5-AMP + PPi  (cytosol)
   Genes: pit:PIN17_A1945

2. Biotinyl-5'-AMP:apo-[carboxylase] ligase (AMP-forming), EC 6.3.4.10, 6.3.4.11, 6.3.4.15
   Apo-[carboxylase] + Biotinyl-5-AMP ⇌ Holo-[carboxylase] + AMP + 2 H+  (cytosol)
   Genes: pit:PIN17_A1945

3. S-Adenosyl-L-Methionine:Malonyl-Coa O-Methyltransferase, EC 2.1.1.197
   S-Adenosyl-L-methionine + Malonyl-CoA ⇌ Malonyl-CoA methyl ester + S-Adenosyl-homocysteine  (cytosol)
   Genes: pjd:Pjdr2_1466

4. 6-Carboxyhexanoyl-Coa:L-Alanine C-Carboxyhexanoyltransferase (Decarboxylating), EC 2.3.1.47
   Pimeloyl-CoA + L-Alanine + H+ ⇌ 8-Amino-7-oxononanoate + CoA + CO2  (cytosol)
   Genes: pit:PIN17_A1483